output_orthofinder_from_UTI89 (PaulineGHG/aucomana): crotonate fermentation (to acetate and cyclohexane carboxylate)
Organism: an organism or community that the file does not name
5 reactions and 8 genes.

1. acetyl-CoA acetyltransferase
   2 acetyl-CoA <=> CoA + acetoacetyl-CoA  (cytosol)
   Genes: (LF82_3647) or (LF82_0186) or (LF82_0613) or (LF82_0618)

2. putative enzyme
   (S)-3-hydroxybutanoyl-CoA + NAD+ <=> acetoacetyl-CoA + NADH + H+  (cytosol)
   Genes: (LF82_0619) or (LF82_0614)

3. hypothetical protein YdiD
   glutaryl-CoA + an oxidized electron-transfer flavoprotein + H+ <=> (E)-glutaconyl-CoA + a reduced electron-transfer flavoprotein  (cytosol)
   Genes: LF82_0620

4. hypothetical protein YdiD
   (E)-glutaconyl-CoA + H+ => CO2 + crotonyl-CoA  (cytosol)
   Genes: LF82_0620

5. (S)-3-hydroxybutanoyl-CoA dehydrogenase
   (S)-3-hydroxybutanoyl-CoA <=> H2O + crotonyl-CoA  (cytosol)
   Genes: LF82_709